blankName (saracardoso/Metabolic_Models): Transport reactions (part 9 of 22)
Organism: Homo sapiens
4034 reactions and 586 genes.

- Na+ [extracellular] + threonine [cytosol] + valine [extracellular] → Na+ [cytosol] + threonine [extracellular] + valine [cytosol]. MAR05779, encoded by SLC7A6. PMID 14770309, 14770310. MetaNetX MNXR105781.
- Na+ [extracellular] + phenylalanine [cytosol] + threonine [extracellular] → Na+ [cytosol] + phenylalanine [extracellular] + threonine [cytosol]. MAR05788, encoded by SLC7A6. PMID 14770309, 14770310. MetaNetX MNXR105787.
- lysine [extracellular] + threonine [cytosol] → lysine [cytosol] + threonine [extracellular]. MAR05920, encoded by SLC7A9 and SLC7A6 and SLC3A1. PMID 14770309, 14770310. MetaNetX MNXR105916.
- Na+ [extracellular] + threonine [extracellular] + tyrosine [cytosol] → Na+ [cytosol] + threonine [cytosol] + tyrosine [extracellular]. MAR05789, encoded by SLC7A6. PMID 14770309, 14770310. MetaNetX MNXR105788.
- ornithine [extracellular] + threonine [cytosol] → ornithine [cytosol] + threonine [extracellular]. MAR05952, encoded by SLC7A9 and SLC7A6 and SLC3A1. PMID 14770309, 14770310. MetaNetX MNXR105946.
- leucine [cytosol] + Na+ [extracellular] + threonine [extracellular] → leucine [extracellular] + Na+ [cytosol] + threonine [cytosol]. MAR05791, encoded by SLC7A6. PMID 14770309, 14770310. MetaNetX MNXR105789.
- histidine [extracellular] + threonine [cytosol] → histidine [cytosol] + threonine [extracellular]. MAR05968, encoded by SLC7A9 and SLC7A6 and SLC3A1. PMID 14770309, 14770310. MetaNetX MNXR105962.
- Na+ [extracellular] + proline [cytosol] + threonine [extracellular] → Na+ [cytosol] + proline [extracellular] + threonine [cytosol]. MAR05792, encoded by SLC7A6. PMID 14770309, 14770310. MetaNetX MNXR105790.
- H+ [extracellular] + proline [extracellular] → H+ [cytosol] + proline [cytosol]. MAR06373, encoded by SLC36A1 or SLC36A4 or SLC36A3 or SLC36A2. PMID 12748860. MetaNetX MNXR103211. Closed in the default model.
- Na+ [extracellular] + proline [cytosol] + tyrosine [extracellular] → Na+ [cytosol] + proline [extracellular] + tyrosine [cytosol]. MAR05701, encoded by SLC7A6. PMID 14770309, 14770310. MetaNetX MNXR105713.
- 2 Na+ [extracellular] + proline [extracellular] → 2 Na+ [cytosol] + proline [cytosol]. MAR08938, encoded by SLC6A7. Closed in the default model.
- Na+ [extracellular] + proline [cytosol] + valine [extracellular] → Na+ [cytosol] + proline [extracellular] + valine [cytosol]. MAR05777, encoded by SLC7A6. PMID 14770309, 14770310. MetaNetX MNXR105779.
- chloride [extracellular] + Na+ [extracellular] + proline [extracellular] → chloride [cytosol] + Na+ [cytosol] + proline [cytosol]. MAR09617, encoded by SLC6A7. Closed in the default model.
- lysine [extracellular] + proline [cytosol] → lysine [cytosol] + proline [extracellular]. MAR05917, encoded by SLC7A9 and SLC7A6 and SLC3A1. PMID 14770309, 14770310. MetaNetX MNXR105913.
- chloride [extracellular] + 2 Na+ [extracellular] + proline [extracellular] → chloride [cytosol] + 2 Na+ [cytosol] + proline [cytosol]. Transport of L-Proline by the Apical Imino Amino Acid Transporters, encoded by CLTRN and SLC6A20. PMID 19657969, 15632147, 18195088, 18400692. MetaNetX MNXR103192. Closed in the default model.
- ornithine [extracellular] + proline [cytosol] → ornithine [cytosol] + proline [extracellular]. MAR05949, encoded by SLC7A9 and SLC7A6 and SLC3A1. PMID 14770309, 14770310. MetaNetX MNXR105943.
- glutamate [mitochondria] + proline [cytosol] → glutamate [cytosol] + proline [mitochondria]. MAR04963, no gene assigned. PMID 11004451, 8898903. MetaNetX MNXR105403. Closed in the default model.
- cystine [extracellular] + glutamate [cytosol] → cystine [cytosol] + glutamate [extracellular]. MAR04931, encoded by SLC7A11 and SLC3A2. PMID 14770309, 14770310. MetaNetX MNXR97013.
- glutamate [extracellular] + H+ [extracellular] + K+ [cytosol] + 3 Na+ [extracellular] → glutamate [cytosol] + H+ [cytosol] + K+ [extracellular] + 3 Na+ [cytosol]. MAR04932, encoded by SLC1A3 or SLC1A6 or SLC1A1 or SLC1A2 or SLC1A7. PMID 14530974. MetaNetX MNXR100302. Closed in the default model.
- ATP [cytosol] + glutamate [cytosol] + H2O [cytosol] → ADP [cytosol] + glutamate [extracellular] + H+ [cytosol] + Pi [cytosol]. MAR05332, encoded by SLC17A6 or SLC17A7 or SLC17A8. MetaNetX MNXR100297. Closed in the default model.
- glutamate [extracellular] + Na+ [extracellular] → glutamate [cytosol] + Na+ [cytosol]. MAR05330, encoded by SLC1A3 or SLC1A6 or SLC1A1 or SLC1A2 or SLC1A7 or SLC6A19 or SLC25A20. PMID 10823827. MetaNetX MNXR100285. Closed in the default model.
- aspartate [mitochondria] + glutamate [cytosol] + H+ [inner mitochondria] → aspartate [cytosol] + glutamate [mitochondria] + H+ [mitochondria]. MAR03825, encoded by SLC25A13 or SLC25A12. PMID 14598172, 18406340. MetaNetX MNXR96084. Closed in the default model.
- aspartate [cytosol] → aspartate [extracellular]. MAR09737, no gene assigned. Closed in the default model.
- aspartate [extracellular] + Na+ [extracellular] → aspartate [cytosol] + Na+ [cytosol]. MAR05328, encoded by SLC1A3 or SLC1A6 or SLC1A1 or SLC1A2 or SLC25A20. PMID 10823827. MetaNetX MNXR96086. Closed in the default model.
- aspartate [extracellular] + H+ [extracellular] + K+ [cytosol] + 3 Na+ [extracellular] → aspartate [cytosol] + H+ [cytosol] + K+ [extracellular] + 3 Na+ [cytosol]. MAR05447, encoded by SLC1A3 or SLC1A6 or SLC1A1 or SLC1A2 or SLC1A7. PMID 14530974. MetaNetX MNXR96108. Closed in the default model.
- aspartate [extracellular] + Na+ [extracellular] + proline [cytosol] → aspartate [cytosol] + Na+ [cytosol] + proline [extracellular]. Aspartate Intake by System Asct-1 Transporter, encoded by SLC1A4. PMID 14502423, 11824937. MetaNetX MNXR96096.
- 3-sulfinoalanine [mitochondria] + glutamate [cytosol] + H+ [inner mitochondria] → 3-sulfinoalanine [cytosol] + glutamate [mitochondria] + H+ [mitochondria]. MAR03864, encoded by SLC25A13 or SLC25A12. Closed in the default model.
- 3-sulfinoalanine [cytosol] + aspartate [mitochondria] → 3-sulfinoalanine [mitochondria] + aspartate [cytosol]. MAR03863, encoded by SLC25A13 or SLC25A12. MetaNetX MNXR94977. Closed in the default model.
- glutamate [cytosol] + H+ [cytosol] → glutamate [mitochondria] + H+ [mitochondria]. MAR05122, encoded by SLC25A22 or SLC25A18. PMID 14598172, 8132483. MetaNetX MNXR100300. Closed in the default model.
- glutamate [cytosol] → glutamate [endoplasmic reticulum]. MAR08888, no gene assigned. MetaNetX MNXR100301. Closed in the default model.
- glutamate [cytosol] + orotate [extracellular] ⇌ glutamate [extracellular] + orotate [cytosol]. Orotate-Glutamate Antiport (EC 3.1.1.31), encoded by SLC22A7. MetaNetX MNXR102228.
- glutamate [extracellular] + Na+ [extracellular] + proline [cytosol] → glutamate [cytosol] + Na+ [cytosol] + proline [extracellular]. Glutamate Intake by System Asct-1 Transporter, encoded by SLC1A4. PMID 14502423, 11824937. MetaNetX MNXR100286.
- chloride [extracellular] + glutamate [extracellular] + Na+ [extracellular] → chloride [cytosol] + glutamate [cytosol] + Na+ [cytosol]. Glutamate Transport by B0At3, encoded by CLTRN and SLC6A18. Closed in the default model.
- orotate [cytosol] → orotate [extracellular]. MAR04875, no gene assigned. PMID 7419607. MetaNetX MNXR102230. Closed in the default model.
- H+ [extracellular] + orotate [extracellular] → H+ [cytosol] + orotate [cytosol]. Orotate Transporter, no gene assigned. PMID 21749716. MetaNetX MNXR102227. Closed in the default model.
- proline [mitochondria] + H+ [inner mitochondria] → H+ [mitochondria] + proline [cytosol]. MAR05126, no gene assigned. MetaNetX MNXR103213. Closed in the default model.
- proline [cytosol] + H+ [inner mitochondria] → H+ [mitochondria] + proline [mitochondria]. MAR05125, no gene assigned. PMID 11004451. MetaNetX MNXR103213. Closed in the default model.
- proline [cytosol] → proline [mitochondria]. Transport of L-Proline, Mitochondrial (EC 1.5.99.8), no gene assigned. MetaNetX MNXR103213. Closed in the default model.
- H2O + L-Prolinylglycine ⇌ glycine + proline in the cytosol. Hydrolysis of Glycylproline, encoded by PEPD. PMID 15552267. MetaNetX MNXR95829.
- ATP [cytosol] + 3 glycine [cytosol] + H2O [cytosol] → ADP [cytosol] + 3 glycine [extracellular] + H+ [cytosol] + Pi [cytosol]. MAR07737, encoded by SLC32A1. MetaNetX MNXR100366. Closed in the default model.
- glycine [cytosol] ⇌ glycine [mitochondria]. MAR05124, encoded by SLC25A38. PMID 27476175. MetaNetX MNXR100371.
- glycine [cytosol] ⇌ glycine [peroxisome]. MAR03848, no gene assigned. MetaNetX MNXR100371.
- glycine [lysosome] + H+ [lysosome] ⇌ glycine [cytosol] + H+ [cytosol]. Transport of Glycine   via Proton Symport, Reversible, Lysosomal (EC 2.7.1.31), encoded by SLC36A1. PMID 11390972, 11959859. Rhea 28902, 28899; MetaNetX MNXR100368.
- ATP [cytosol] + glycine [cytosol] + H2O [cytosol] → ADP [cytosol] + glycine [extracellular] + H+ [cytosol] + Pi [cytosol]. Secretion of Glycine  via Secretory Vesicle (ATP Driven), encoded by SLC32A1. PMID 12750892, 15383652. MetaNetX MNXR100366. Closed in the default model.
- H2O + Glycyl-Glycine ⇌ 2 glycine in the cytosol. Hydrolysis of Glycylycine for Uptake, encoded by CNDP2 or CNDP1. PMID 6993048, 4652039, 4919261, 20178671, 12473676. MetaNetX MNXR100345.
- H2O + Glycylsarcosine ⇌ glycine + sarcosine in the cytosol. Hydrolysis of Glycylsarcosine for Uptake, encoded by TPP1. PMID 6746633, 4778946, 7171621, 3293467. MetaNetX MNXR100361.
- H2O + Glycylproline ⇌ glycine + proline in the cytosol. Hydrolysis of Prolylglycine, encoded by PEPD. PMID 14580160, 2317925, 18340504. MetaNetX MNXR100360.
- sarcosine [cytosol] ⇌ sarcosine [extracellular]. MAR04982, no gene assigned. PMID 11004451, 4684694, 5096515, 7388024. MetaNetX MNXR104273.
- sarcosine [cytosol] → sarcosine [mitochondria]. MAR08731, no gene assigned. MetaNetX MNXR104273. Closed in the default model.
- sarcosine [cytosol] → sarcosine [peroxisome]. MAR03850, no gene assigned. Closed in the default model.
- Na+ [extracellular] + tyrosine [extracellular] + valine [cytosol] → Na+ [cytosol] + tyrosine [cytosol] + valine [extracellular]. MAR05703, encoded by SLC7A6. PMID 14770309, 14770310. MetaNetX MNXR105715.
- tyrosine [cytosol] → tyrosine [extracellular]. MAR05074, encoded by (SLC7A8 and SLC3A2) or SLC7A2 or SLC7A5 or SLC16A10 or SLC36A1 or SLC7A1 or SLC43A1 or SLC7A7 or SLC7A3 or SLC43A2. PMID 12930836, 16288981, 911815, 10049700, 10574970, 11389679, 11557028, 11564694, 12824232, 14574404. MetaNetX MNXR105002. Closed in the default model.
- Na+ [extracellular] + tyrosine [extracellular] → Na+ [cytosol] + tyrosine [cytosol]. MAR05318, encoded by SLC6A19 or SLC6A14. MetaNetX MNXR105004. Closed in the default model.
- tyrosine [cytosol] + valine [extracellular] → tyrosine [extracellular] + valine [cytosol]. MAR05546, encoded by SLC7A5. PMID 14770309, 14770310. MetaNetX MNXR105577. Closed in the default model.
- Na+ [extracellular] + tryptophan [cytosol] + tyrosine [extracellular] → Na+ [cytosol] + tryptophan [extracellular] + tyrosine [cytosol]. MAR05697, encoded by SLC7A6. PMID 14770309, 14770310. MetaNetX MNXR105709.
- Na+ [extracellular] + tryptophan [extracellular] + tyrosine [cytosol] → Na+ [cytosol] + tryptophan [cytosol] + tyrosine [extracellular]. MAR05668, encoded by SLC7A6 or SLC7A5. PMID 14770309, 14770310. MetaNetX MNXR105680. Closed in the default model.
- tryptophan [cytosol] + valine [extracellular] → tryptophan [extracellular] + valine [cytosol]. MAR05529, encoded by SLC7A5 or ABCA1. PMID 14770309, 14770310. MetaNetX MNXR105567. Closed in the default model.
- chloride [extracellular] + 2 Na+ [extracellular] + tryptophan [extracellular] → chloride [cytosol] + 2 Na+ [cytosol] + tryptophan [cytosol]. Transport of L-Tryptophan by Atb0 Transporter, encoded by SLC6A14. PMID 18195088. MetaNetX MNXR104942. Closed in the default model.
- Na+ [extracellular] + tryptophan [cytosol] + valine [extracellular] → Na+ [cytosol] + tryptophan [extracellular] + valine [cytosol]. MAR05772, encoded by SLC7A6. PMID 14770309, 14770310. MetaNetX MNXR105774.
- tryptophan [cytosol] + 3-hydroxy-L-kynurenine [extracellular] ⇌ 3-hydroxy-L-kynurenine [cytosol] + tryptophan [extracellular]. Transport of 3-Hydroxy-L-Kynurenine, encoded by SLC7A5.
- chloride [extracellular] + Na+ [extracellular] + tryptophan [extracellular] → chloride [cytosol] + Na+ [cytosol] + tryptophan [cytosol]. Tyrptophan Transport by B0At3, encoded by CLTRN and SLC6A18. Closed in the default model.
- Na+ [extracellular] + threonine [extracellular] + valine [cytosol] → Na+ [cytosol] + threonine [cytosol] + valine [extracellular]. MAR05794, encoded by SLC7A6. PMID 14770309, 14770310. MetaNetX MNXR105791.
- threonine [cytosol] → threonine [mitochondria]. MAR05117, no gene assigned. PMID 911815, 12930836, 16288981. MetaNetX MNXR104852. Closed in the default model.
- Na+ [extracellular] + tyrosine [cytosol] + valine [extracellular] → Na+ [cytosol] + tyrosine [extracellular] + valine [cytosol]. MAR05774, encoded by SLC7A6. PMID 14770309, 14770310. MetaNetX MNXR105776.
- chloride [extracellular] + 2 Na+ [extracellular] + tyrosine [extracellular] → chloride [cytosol] + 2 Na+ [cytosol] + tyrosine [cytosol]. Transport of L-Tyrosine by Atb0 Transporter, encoded by SLC6A14. PMID 18195088. MetaNetX MNXR104989. Closed in the default model.
- ornithine [extracellular] + tyrosine [cytosol] → ornithine [cytosol] + tyrosine [extracellular]. MAR05946, encoded by SLC7A9 and SLC7A6 and SLC3A1. PMID 14770309, 14770310. MetaNetX MNXR105941.
- chloride [extracellular] + Na+ [extracellular] + tyrosine [extracellular] → chloride [cytosol] + Na+ [cytosol] + tyrosine [cytosol]. Tyrosine Transport by B0At3, encoded by CLTRN and SLC6A18. Closed in the default model.
- tyrosine [cytosol] + H+ [inner mitochondria] → H+ [mitochondria] + tyrosine [mitochondria]. MAR05099, no gene assigned. PMID 12930836, 16288981, 911815, 10049700, 10574970, 11389679, 11557028, 11564694, 12824232, 14574404. MetaNetX MNXR105002.
- tyrosine [cytosol] → tyrosine [mitochondria]. Vesicular Transport, no gene assigned. PMID 10049700, 10574970, 11389679, 11557028, 11564694, 12824232, 12930836, 14574404, 16288981, 911815. MetaNetX MNXR105002. Closed in the default model.
- lysine [extracellular] + valine [cytosol] → lysine [cytosol] + valine [extracellular]. MAR05919, encoded by SLC7A9 and SLC7A6 and SLC3A1. PMID 14770309, 14770310. MetaNetX MNXR105915.
- chloride [extracellular] + 2 Na+ [extracellular] + valine [extracellular] → chloride [cytosol] + 2 Na+ [cytosol] + valine [cytosol]. MAR09598, encoded by SLC6A9 or SLC6A14. Closed in the default model.
- ornithine [extracellular] + valine [cytosol] → ornithine [cytosol] + valine [extracellular]. MAR05951, encoded by SLC7A9 and SLC7A6 and SLC3A1. PMID 14770309, 14770310. MetaNetX MNXR105945.
- chloride [extracellular] + Na+ [extracellular] + valine [extracellular] → chloride [cytosol] + Na+ [cytosol] + valine [cytosol]. Valine Transport by B0At3, encoded by CLTRN and SLC6A18. Closed in the default model.
- histidine [extracellular] + valine [cytosol] → histidine [cytosol] + valine [extracellular]. MAR05967, encoded by SLC7A9 and SLC7A6 and SLC3A1. PMID 14770309, 14770310. MetaNetX MNXR105961.
- valine [cytosol] + H+ [inner mitochondria] → H+ [mitochondria] + valine [mitochondria]. MAR05118, no gene assigned. MetaNetX MNXR105190. Closed in the default model.
- valine [cytosol] → valine [mitochondria]. Valine Reversible Mitochondrial Transport, no gene assigned. PMID 11004451. MetaNetX MNXR105190. Closed in the default model.
- homoserine [cytosol] + Na+ [extracellular] + threonine [extracellular] → homoserine [extracellular] + Na+ [cytosol] + threonine [cytosol]. MAR05795, encoded by SLC7A6. PMID 14770309, 14770310. MetaNetX MNXR105792.
- chloride [extracellular] + 2 Na+ [extracellular] + threonine [extracellular] → chloride [cytosol] + 2 Na+ [cytosol] + threonine [cytosol]. Transport of L-Threonine by Atb0 Transporter, encoded by SLC6A14. PMID 18195088. MetaNetX MNXR104837. Closed in the default model.
- ornithine [extracellular] + phenylalanine [cytosol] → ornithine [cytosol] + phenylalanine [extracellular]. MAR05945, encoded by SLC7A9 and SLC7A6 and SLC3A1. PMID 14770309, 14770310. MetaNetX MNXR105940.
- cysteine [cytosol] + ornithine [extracellular] → cysteine [extracellular] + ornithine [cytosol]. MAR05947, encoded by SLC7A9 and SLC7A6 and SLC3A1. PMID 14770309, 14770310. MetaNetX MNXR105942.
- leucine [cytosol] + ornithine [extracellular] → leucine [extracellular] + ornithine [cytosol]. MAR05948, encoded by SLC7A9 and SLC7A6 and SLC3A1. PMID 14770309, 14770310.
- asparagine [cytosol] + ornithine [extracellular] → asparagine [extracellular] + ornithine [cytosol]. MAR05950, encoded by SLC7A9 and SLC7A6 and SLC3A1. PMID 14770309, 14770310. MetaNetX MNXR105944.
- homoserine [cytosol] + ornithine [extracellular] → homoserine [extracellular] + ornithine [cytosol]. MAR05953, encoded by SLC7A9 and SLC7A6 and SLC3A1. PMID 14770309, 14770310. MetaNetX MNXR105947.
- isoleucine [cytosol] + ornithine [extracellular] → isoleucine [extracellular] + ornithine [cytosol]. MAR05954, encoded by SLC7A9 and SLC7A6 and SLC3A1. PMID 14770309, 14770310. MetaNetX MNXR105948.
- phenylalanine [cytosol] + H+ [inner mitochondria] → H+ [mitochondria] + phenylalanine [mitochondria]. MAR05115, no gene assigned. MetaNetX MNXR102635.
- phenylalanine [mitochondria] + H+ [inner mitochondria] → H+ [mitochondria] + phenylalanine [cytosol]. MAR05116, no gene assigned. MetaNetX MNXR105473. Closed in the default model.
- phenylalanine [cytosol] + kynurenine [extracellular] → kynurenine [cytosol] + phenylalanine [extracellular]. Transport of L-Kynurenine, encoded by SLC7A8. Closed in the default model.
- methionine [cytosol] → methionine [mitochondria]. MAR05112, no gene assigned. PMID 911815, 12930836, 16288981. MetaNetX MNXR101493. Closed in the default model.
- leucine [cytosol] + lysine [extracellular] → leucine [extracellular] + lysine [cytosol]. MAR05916, encoded by SLC7A9 and SLC7A6 and SLC3A1. PMID 14770309, 14770310. MetaNetX MNXR105912.
- leucine [cytosol] + H+ [inner mitochondria] → H+ [mitochondria] + leucine [mitochondria]. MAR05109, no gene assigned. MetaNetX MNXR101057.
- leucine [cytosol] → leucine [mitochondria]. Transport of L-Leucine, Mitochondrial (EC 1.1.1.28), no gene assigned. PMID 11004451. MetaNetX MNXR101057. Closed in the default model.
- L-dopa [extracellular] + leucine [cytosol] → L-dopa [cytosol] + leucine [extracellular]. Transport of 3, 4-Dihydroxy-L-Phenylalanine by Lat1 in Association with 4F2Hc, Across the Apical Surface of the Membranes, encoded by SLC7A5 and SLC3A2. PMID 19035290, 12634921, 11901210. MetaNetX MNXR94837.
- L-dopa [cytosol] ⇌ L-dopa [extracellular]. MAR08081, encoded by SLC16A10. MetaNetX MNXR94838.
- cystine [extracellular] + leucine [cytosol] → cystine [cytosol] + leucine [extracellular]. Transport of L-Cystine in Exchange of L-Leucine by B0, +At Transporter, encoded by SLC7A9 and SLC3A1. PMID 10958334, 19184091, 18195088, 11546643. MetaNetX MNXR97016. Closed in the default model.
- H2O + Leucylleucine ⇌ 2 leucine in the cytosol. Hydrolysis of Leucylleucine, encoded by LAP3. PMID 1908238, 1931152. MetaNetX MNXR101050.
- H+ [cytosol] + lysine [mitochondria] → H+ [mitochondria] + lysine [cytosol]. MAR06321, encoded by SLC25A15 or SLC25A2. PMID 14598172, 8132483. MetaNetX MNXR101267. Closed in the default model.
- asparagine [cytosol] + lysine [extracellular] → asparagine [extracellular] + lysine [cytosol]. MAR05918, encoded by SLC7A9 and SLC7A6 and SLC3A1. PMID 14770309, 14770310. MetaNetX MNXR105914.
- homoserine [cytosol] + lysine [extracellular] → homoserine [extracellular] + lysine [cytosol]. MAR05921, encoded by SLC7A9 and SLC7A6 and SLC3A1. PMID 14770309, 14770310. MetaNetX MNXR105917.
- lysine [extracellular] + Na+ [extracellular] → lysine [cytosol] + Na+ [cytosol]. MAR08917, encoded by SLC22A5 or SLC6A14. MetaNetX MNXR101268.
- chloride [extracellular] + lysine [extracellular] + 2 Na+ [extracellular] → chloride [cytosol] + lysine [cytosol] + 2 Na+ [cytosol]. MAR09596, encoded by SLC6A9 or SLC6A14. Closed in the default model.
- histidine [extracellular] + isoleucine [cytosol] → histidine [cytosol] + isoleucine [extracellular]. MAR05970, encoded by SLC7A9 and SLC7A6 and SLC3A1. PMID 14770309, 14770310. MetaNetX MNXR105964.
- isoleucine [cytosol] + H+ [inner mitochondria] → H+ [mitochondria] + isoleucine [mitochondria]. MAR05107, no gene assigned. MetaNetX MNXR100824.
- isoleucine [cytosol] → isoleucine [mitochondria]. Transport of Isoleucine, Mitochondrial (EC 1.1.1.42), no gene assigned. PMID 11004451. MetaNetX MNXR100824. Closed in the default model.
- histidine [extracellular] + homoserine [cytosol] → histidine [cytosol] + homoserine [extracellular]. MAR05969, encoded by SLC7A9 and SLC7A6 and SLC3A1. PMID 14770309, 14770310. MetaNetX MNXR105963.
- H+ [cytosol] + histidine [extracellular] + Na+ [extracellular] → H+ [extracellular] + histidine [cytosol] + Na+ [cytosol]. MAR06384, encoded by SLC38A5 or SLC38A2 or SLC6A14. PMID 12845534. MetaNetX MNXR100646. Closed in the default model.
- chloride [extracellular] + histidine [extracellular] + 2 Na+ [extracellular] → chloride [cytosol] + histidine [cytosol] + 2 Na+ [cytosol]. MAR09593, encoded by SLC6A9 or SLC6A14. Closed in the default model.
- cysteine [cytosol] → cysteine [mitochondria]. MAR05121, no gene assigned. PMID 911815, 12930836, 16288981. MetaNetX MNXR97029.
- glutamine [cytosol] + H+ [inner mitochondria] → glutamine [mitochondria] + H+ [mitochondria]. MAR05101, no gene assigned. PMID 11004451, 2015813. MetaNetX MNXR100259.
- glutamine [mitochondria] + H+ [inner mitochondria] → glutamine [cytosol] + H+ [mitochondria]. MAR05102, no gene assigned. MetaNetX MNXR100259. Closed in the default model.
- glutamine [cytosol] → glutamine [mitochondria]. L-Glutamine Transport via Electroneutral Transporter, no gene assigned. MetaNetX MNXR100259. Closed in the default model.
- asparagine [cytosol] → asparagine [mitochondria]. MAR05096, no gene assigned. PMID 11452978. MetaNetX MNXR96069. Closed in the default model.
- putrescine [extracellular] ⇌ putrescine [cytosol]. Diffusion of Putriscine into the Endothelial Cells, no gene assigned. PMID 9505881, 11564949. MetaNetX MNXR103339.
- putrescine [cytosol] → putrescine [mitochondria]. MAR04959, no gene assigned. PMID 1526979. MetaNetX MNXR103339. Closed in the default model.
- alanine [cytosol] → alanine [mitochondria]. MAR05113, encoded by SFXN1. PMID 30442778. MetaNetX MNXR95706.
- alanine [cytosol] → alanine [peroxisome]. MAR04790, no gene assigned. Closed in the default model.
- alanine [cytosol] + cystine [extracellular] → alanine [extracellular] + cystine [cytosol]. Transport of L-Cystine in Exchange of L-Alanine by B0, +At Transporter, encoded by SLC7A9 and SLC3A1. PMID 10958334, 19184091, 18195088, 11546643. MetaNetX MNXR97011. Closed in the default model.
- chloride [extracellular] + 2 Na+ [extracellular] + trans-4-hydroxy-L-proline [extracellular] → chloride [cytosol] + 2 Na+ [cytosol] + trans-4-hydroxy-L-proline [cytosol]. Transport of L-Oh-Proline by the Apical Imino Amino Acid Transporters in Kidney And Intestine, encoded by CLTRN and SLC6A20. PMID 19657969, 15632147, 18195088, 18400692, 19184091. MetaNetX MNXR95046. Closed in the default model.
- trans-4-hydroxy-L-proline [extracellular] → trans-4-hydroxy-L-proline [mitochondria]. Transport of Trans-4-Hydroxy-L-Proline, no gene assigned. MetaNetX MNXR95022. Closed in the default model.
- beta-alanine [extracellular] + chloride [extracellular] + 2 Na+ [extracellular] → beta-alanine [cytosol] + chloride [cytosol] + 2 Na+ [cytosol]. MAR09601, encoded by SLC6A6 or SLC6A9 or SLC6A14. Closed in the default model.
- ATP [cytosol] + 3 beta-alanine [cytosol] + H2O [cytosol] → ADP [cytosol] + 3 beta-alanine [extracellular] + H+ [cytosol] + Pi [cytosol]. MAR07736, encoded by SLC32A1. MetaNetX MNXR96211.
- beta-alanine [extracellular] → beta-alanine [cytosol]. MAR04952, no gene assigned. PMID 10721894, 11787643, 12269802, 12504794, 16955229, 17401668, 18599538, 3132542, 487087, 551321, 6418146, 7731061, 8010975, 8382624, 8654117, 8899554, 911815, 917262. MetaNetX MNXR95682. Closed in the default model.
- beta-alanine [cytosol] → beta-alanine [mitochondria]. MAR04953, no gene assigned. PMID 10721894, 11787643, 12269802, 12504794, 16955229, 17401668, 18599538, 3132542, 487087, 551321, 6418146, 7731061, 8010975, 8382624, 8654117, 8899554, 911815, 917262. MetaNetX MNXR95682. Closed in the default model.
- ATP [cytosol] + beta-alanine [cytosol] + H2O [cytosol] → ADP [cytosol] + beta-alanine [extracellular] + H+ [cytosol] + Pi [cytosol]. B-Alanine Secretion via Secretory Vesicle (ATP Driven) (EC 2.3.1.65), encoded by SLC32A1. PMID 12750892, 15383652. MetaNetX MNXR96211. Closed in the default model.
- beta-alanine [extracellular] + 2 chloride [extracellular] + 3 Na+ [extracellular] → beta-alanine [cytosol] + 2 chloride [cytosol] + 3 Na+ [cytosol]. MAR09602, encoded by SLC6A12. Closed in the default model.
- beta-alanine [extracellular] + H+ [extracellular] → beta-alanine [cytosol] + H+ [cytosol]. Transport of Beta Alanine by Pat1 in Renal And Intestinal Cells, encoded by SLC36A1. PMID 17123464, 18400692, 11390972, 15345686, 18195088. Rhea 29461, 29459; MetaNetX MNXR96212. Closed in the default model.
- betaine [extracellular] + 2 chloride [extracellular] + 3 Na+ [extracellular] → betaine [cytosol] + 2 chloride [cytosol] + 3 Na+ [cytosol]. MAR09603, encoded by SLC6A12. Closed in the default model.
- 4-aminobutyrate [extracellular] + chloride [extracellular] + 2 Na+ [extracellular] → 4-aminobutyrate [cytosol] + chloride [cytosol] + 2 Na+ [cytosol]. MAR09613, encoded by SLC6A13 or SLC6A11 or SLC6A1. Closed in the default model.
- chloride [extracellular] + choline [extracellular] + Na+ [extracellular] → chloride [cytosol] + choline [cytosol] + Na+ [cytosol]. MAR09620, encoded by SLC5A7. Closed in the default model.
- choline [cytosol] ⇌ choline [extracellular]. MAR04954, encoded by SLC44A1 or SLC22A2 or SLC44A2 or SLC44A5 or SLC44A3 or SLC22A1 or SLC22A5 or SLC44A4. PMID 16636297, 18632827, 8707261. Rhea 32754, 32751; MetaNetX MNXR96693.
- choline [extracellular] + Na+ [extracellular] → choline [cytosol] + Na+ [cytosol]. MAR07734, encoded by SLC5A7. MetaNetX MNXR96707. Closed in the default model.
- choline [cytosol] → choline [mitochondria]. MAR08657, no gene assigned. Rhea 32754, 32751; MetaNetX MNXR96694. Closed in the default model.
- choline [cytosol] → choline [nucleus]. MAR08361, no gene assigned. Rhea 32754, 32751; MetaNetX MNXR96693. Closed in the default model.
- choline [cytosol] → choline [Golgi apparatus]. MAR08524, no gene assigned. Rhea 32754, 32751; MetaNetX MNXR96693. Closed in the default model.
- choline [cytosol] → choline [endoplasmic reticulum]. MAR08526, no gene assigned. Rhea 32754, 32751; MetaNetX MNXR96693. Closed in the default model.
- 2 chloride [extracellular] + H2O [cytosol] → 2 chloride [cytosol] + H2O [extracellular]. Chloride Transport via Hydroxide Antiport (2:1) (EC 2.7.3.2), encoded by SLC26A6. PMID 12759755. MetaNetX MNXR96768.
- chloride [extracellular] + Na+ [extracellular] + taurine [extracellular] → chloride [cytosol] + Na+ [cytosol] + taurine [cytosol]. Neurotransmitter:Sodium Symporter (Nss) Tcdb:2.A.22.3.3 (EC 2.3.1.86), encoded by SLC6A6. PMID 12719981. Closed in the default model.
- taurine [cytosol] → taurine [peroxisome]. MAR04986, encoded by SLC6A6. MetaNetX MNXR104733. Closed in the default model.
- Na+ [cytosol] + taurine [cytosol] ⇌ Na+ [peroxisome] + taurine [peroxisome]. MAR05452, encoded by SLC6A6. MetaNetX MNXR104735.
- taurine [cytosol] → taurine [extracellular]. Secretion of Taurine, no gene assigned. PMID 14992263. MetaNetX MNXR104733.
- 2 Na+ [extracellular] + taurine [extracellular] → 2 Na+ [cytosol] + taurine [cytosol]. MAR05451, encoded by SLC6A6. Closed in the default model.
- H+ [extracellular] + taurine [extracellular] → H+ [cytosol] + taurine [cytosol]. Transport of Taurine by Pat1, encoded by SLC36A1. PMID 19074966, 18195088, 18400692, 15345686, 17123464, 11416204. MetaNetX MNXR104731. Closed in the default model.
- chloride [extracellular] + 2 Na+ [extracellular] + guanidinoacetate [extracellular] → chloride [cytosol] + guanidinoacetate [cytosol] + 2 Na+ [cytosol]. Transport of Guanidinoacetic Acid, no gene assigned. Closed in the default model.
- guanidinoacetate [extracellular] ⇌ guanidinoacetate [cytosol]. Transport of Guanidinoacetic Acid, no gene assigned.
- chloride [extracellular] + 2 Na+ [extracellular] + 3-ureidopropionate [extracellular] → 3-ureidopropionate [cytosol] + chloride [cytosol] + 2 Na+ [cytosol]. Transport of 3-Ureidopropionate, no gene assigned. Closed in the default model.
- (R)-3-hydroxybutanoate [cytosol] + retinoate [extracellular] → (R)-3-hydroxybutanoate [extracellular] + retinoate [cytosol]. MAR06053, encoded by SLC16A8 or SLC16A6 or SLC16A7 or SLC16A3 or SLC16A1 or SLC16A4 or SLC16A5. PMID 12739169. MetaNetX MNXR106034. Closed in the default model.
- acetoacetate [cytosol] + H+ [cytosol] → acetoacetate [mitochondria] + H+ [mitochondria]. MAR04977, encoded by SLC16A1. PMID 12739169, 18305372. MetaNetX MNXR95207. Closed in the default model.
- acetoacetate [cytosol] → acetoacetate [peroxisome]. Acetoacetate Intracellular Transport Unknown Mechanism (EC 2.3.1.16), no gene assigned. Rhea 29754, 29751; MetaNetX MNXR95208. Closed in the default model.
- (R)-3-hydroxybutanoate [cytosol] + H+ [cytosol] → (R)-3-hydroxybutanoate [mitochondria] + H+ [mitochondria]. MAR05016, encoded by SLC16A1. PMID 12739169, 18305372. MetaNetX MNXR96249. Closed in the default model.
- (R)-3-hydroxybutanoate [mitochondria] + H+ [inner mitochondria] → (R)-3-hydroxybutanoate [cytosol] + H+ [mitochondria]. MAR05015, no gene assigned. MetaNetX MNXR96249.
- L-2-aminoadipate [extracellular] ⇌ L-2-aminoadipate [cytosol]. Transport of L-2-Aminoadipate, no gene assigned.
- ATP [cytosol] + GSH [cytosol] + H2O [cytosol] → ADP [cytosol] + GSH [extracellular] + H+ [cytosol] + Pi [cytosol]. MAR05442, encoded by ABCC5. Rhea 29788, 29787; MetaNetX MNXR100447. Closed in the default model.
- GSH [cytosol] + HCO3- [cytosol] + prostaglandin D2 [extracellular] → GSH [extracellular] + HCO3- [extracellular] + prostaglandin D2 [cytosol]. MAR06231, encoded by SLCO2A1. PMID 11076394, 11076396, 14579113. MetaNetX MNXR106223. Closed in the default model.
- GSH [cytosol] + HCO3- [cytosol] + prostaglandin F2alpha [extracellular] → GSH [extracellular] + HCO3- [extracellular] + prostaglandin F2alpha [cytosol]. MAR06236, encoded by SLCO2A1. PMID 11076394, 11076396, 14579113. MetaNetX MNXR106228. Closed in the default model.
- GSH [cytosol] + Pi [mitochondria] → GSH [mitochondria] + Pi [cytosol]. MAR04940, encoded by SLC25A10. PMID 15845418, 16600197, 9639574. MetaNetX MNXR105402. Closed in the default model.
- GSH [cytosol] → GSH [peroxisome]. MAR09014, no gene assigned.
- GSH [cytosol] ⇌ GSH [endoplasmic reticulum]. MAR01035, no gene assigned. MetaNetX MNXR100449.
- GSH [cytosol] → GSH [extracellular]. Utilized Transport (EC 1.8.1.9), no gene assigned. PMID 15845416. MetaNetX MNXR100449. Closed in the default model.
- cholate [extracellular] + 2 Na+ [extracellular] → cholate [cytosol] + 2 Na+ [cytosol]. MAR08660, encoded by SLC10A1 or SLC10A2. MetaNetX MNXR96696. Closed in the default model.
- cholate [mitochondria] → cholate [cytosol]. MAR01666 (EC 6.2.1.7), encoded by SLC27A5 or SLC27A2. PMID 12543708. MetaNetX MNXR125298.
- 5beta-cholestane-3alpha,7alpha-diol [cytosol] → 5beta-cholestane-3alpha,7alpha-diol [mitochondria]. MAR01679, no gene assigned. PMID 12543708. MetaNetX MNXR105426, MNXR125301. Closed in the default model.
- 3alpha,7alpha-dihydroxy-5beta-cholestanate [cytosol] ⇌ 3alpha,7alpha-dihydroxy-5beta-cholestanate [mitochondria]. MAR01694 (EC 2.3.1.176, 2.3.1.16), encoded by ACAA1 or HADHB or MYO5B or ACAA2. PMID 12543708. MetaNetX MNXR125300.
- 3alpha,7alpha-dihydroxy-5beta-cholestanate [mitochondria] → 3alpha,7alpha-dihydroxy-5beta-cholestanate [peroxisome]. Lipid, Flip-Flop Intracellular Transport (EC 4.1.1.34), no gene assigned. PMID 12840657. MetaNetX MNXR97377. Closed in the default model.
- 3alpha,7alpha-dihydroxy-5beta-cholestanate [cytosol] → 3alpha,7alpha-dihydroxy-5beta-cholestanate [endoplasmic reticulum]. MAR01695, no gene assigned. PMID 12543708. MetaNetX MNXR97377. Closed in the default model.
- 3alpha,7alpha-dihydroxy-5beta-cholestanate [cytosol] + ATP [cytosol] + H2O [cytosol] → 3alpha,7alpha-dihydroxy-5beta-cholestanate [peroxisome] + ADP [cytosol] + H+ [cytosol] + Pi [cytosol]. MAR01696, encoded by ABCD3. PMID 17173541. MetaNetX MNXR106327. Closed in the default model.
- 25(R)DHCA-CoA [cytosol] ⇌ 25(R)DHCA-CoA [peroxisome]. MAR01701, no gene assigned. PMID 12543708. MetaNetX MNXR105428, MNXR125299.
- 25(R)DHCA-CoA [endoplasmic reticulum] + 2 ATP [endoplasmic reticulum] + 2 H2O [endoplasmic reticulum] → 25(R)DHCA-CoA [peroxisome] + 2 ADP [endoplasmic reticulum] + 2 H+ [endoplasmic reticulum] + 2 Pi [endoplasmic reticulum]. MAR01702, no gene assigned. PMID 12543708, 17034878. MetaNetX MNXR105423. Closed in the default model.
- chenodeoxycholoyl-CoA [cytosol] ⇌ chenodeoxycholoyl-CoA [peroxisome]. MAR01717, no gene assigned. PMID 10884298, 6469982. MetaNetX MNXR105425.
- chenodeoxycholoyl-CoA [cytosol] → chenodeoxycholoyl-CoA [endoplasmic reticulum]. MAR01725, no gene assigned. PMID 10884298, 6469982. MetaNetX MNXR105425. Closed in the default model.
- 5beta-cholestan-3alpha,7alpha,12alpha,24(S)-tetrol [cytosol] → 5beta-cholestan-3alpha,7alpha,12alpha,24(S)-tetrol [mitochondria]. MAR01744, no gene assigned. PMID 12543708. MetaNetX MNXR125307. Closed in the default model.
- 5beta-cholestan-3alpha,7alpha,24(S)-triol [cytosol] → 5beta-cholestan-3alpha,7alpha,24(S)-triol [mitochondria]. MAR01745, no gene assigned. PMID 12543708. MetaNetX MNXR125302. Closed in the default model.
- tetraHCA [mitochondria] → tetraHCA [cytosol]. MAR01752, no gene assigned. PMID 12543708. MetaNetX MNXR125303. Closed in the default model.
- 3,7,24THCA [mitochondria] → 3,7,24THCA [cytosol]. MAR01753, no gene assigned. PMID 12543708. MetaNetX MNXR125308. Closed in the default model.
- 25(R)TetraHCA-CoA [cytosol] → 25(R)TetraHCA-CoA [peroxisome]. MAR01758, no gene assigned. PMID 12543708. MetaNetX MNXR125305. Closed in the default model.
- 3,7,24THCA-CoA [cytosol] → 3,7,24THCA-CoA [peroxisome]. MAR01759, no gene assigned. PMID 12543708. MetaNetX MNXR125304. Closed in the default model.
- 27-hydroxycholesterol [cytosol] → 27-hydroxycholesterol [mitochondria]. MAR01764, no gene assigned. Closed in the default model.
- 5beta-cholestane-3alpha,7alpha,12alpha,26-tetrol [cytosol] → 5beta-cholestane-3alpha,7alpha,12alpha,26-tetrol [mitochondria]. MAR01772, no gene assigned. PMID 12543708. MetaNetX MNXR125311. Closed in the default model.
- 5beta-cholestane-3alpha,7alpha,26-triol [cytosol] → 5beta-cholestane-3alpha,7alpha,26-triol [mitochondria]. MAR01774, no gene assigned. PMID 12543708. MetaNetX MNXR105426, MNXR125310. Closed in the default model.
- chenodiol [cytosol] → chenodiol [endoplasmic reticulum]. MAR01854, no gene assigned. PMID 15975683. MetaNetX MNXR105415. Closed in the default model.
- 2 ATP [peroxisome] + 2 H2O [peroxisome] + taurocholate [peroxisome] → 2 ADP [peroxisome] + 2 H+ [peroxisome] + 2 Pi [peroxisome] + taurocholate [extracellular]. MAR01857, no gene assigned. PMID 12663868, 14716480, 15209530, 15297262, 1599411, 17416343, 9068608. MetaNetX MNXR104744. Closed in the default model.
- Na+ [extracellular] + taurocholate [extracellular] → Na+ [cytosol] + taurocholate [cytosol]. MAR01855, encoded by SLC10A1. PMID 6469982. Closed in the default model.
- taurocholate [extracellular] → taurocholate [cytosol]. Bile Acid Intracellular Transport (EC 6.2.1.5), no gene assigned. MetaNetX MNXR104745. Closed in the default model.
- ATP [cytosol] + H2O [cytosol] + taurocholate [extracellular] → ADP [cytosol] + H+ [cytosol] + Pi [cytosol] + taurocholate [cytosol]. Bile Acid Transport by ABCa8, encoded by ABCA8. Rhea 65965, 65964. Closed in the default model.
- 2 ATP [peroxisome] + 2 H2O [peroxisome] + taurochenodeoxycholate [peroxisome] → 2 ADP [peroxisome] + 2 H+ [peroxisome] + 2 Pi [peroxisome] + taurochenodeoxycholate [extracellular]. MAR01861, no gene assigned. PMID 15297262, 17416343. MetaNetX MNXR105431. Closed in the default model.
- taurochenodeoxycholate [extracellular] ⇌ taurochenodeoxycholate [cytosol]. Bile Acid Intracellular Transport (EC 4.2.1.17), no gene assigned. MetaNetX MNXR104750.
- NADH [mitochondria] + NADP+ [mitochondria] + H+ [inner mitochondria] → H+ [mitochondria] + NAD+ [mitochondria] + NADPH [mitochondria]. MAR04271 (EC 1.6.1.1, 1.6.1.2), encoded by NNT. PMID 10216162, 12223207. Rhea 47994, 47992; KEGG R00112; MetaNetX MNXR101898, MNXR104804. Closed in the default model.
- 1-acylglycerol-chylomicron pool [extracellular] → 1-acylglycerol-chylomicron pool [cytosol]. MAR00004, no gene assigned. Closed in the default model.